bin5.mdl (vicru93/Community-scale-metabolic-modelling-in-AD): Oxidative Phosphorylation
Organism: an organism or community that the file does not name
6 reactions and 7 genes.
The model file names no subsystems; reactions are grouped by the subsystem or pathway that their identifiers have in BiGG, VMH, KEGG or MetaCyc, so a group may be only a fragment of its pathway.

1. NADH dehydrogenase (menaquinone-8 & 0 protons), EC 1.6.5.3
   NADH + H+ + Menaquinone 8 -> NAD + Menaquinol 8  (cytosol)
   Genes: bin5_SPAdes_re-assembly_contigs.fa_assembly.RAST.CDS.372 and bin5_SPAdes_re-assembly_contigs.fa_assembly.RAST.CDS.1237 and bin5_SPAdes_re-assembly_contigs.fa_assembly.RAST.CDS.76

2. lactate oxidation, EC 1.1.2.3
   L-Lactate + Ubiquinone-8 -> Pyruvate + Ubiquinol-8  (cytosol)
   Genes: bin5_SPAdes_re-assembly_contigs.fa_assembly.RAST.CDS.742 and bin5_SPAdes_re-assembly_contigs.fa_assembly.RAST.CDS.742_mRNA

3. L-Lactate dehydrogenase (menaquinone), EC 1.1.2.3
   L-Lactate + Menaquinone 8 -> Pyruvate + Menaquinol 8  (cytosol)
   Genes: bin5_SPAdes_re-assembly_contigs.fa_assembly.RAST.CDS.742 and bin5_SPAdes_re-assembly_contigs.fa_assembly.RAST.CDS.742_mRNA

4. polyphosphate kinase, EC 2.7.4.1
   ATP + PPi + H+ <-> ADP + Triphosphate  (cytosol)
   Genes: bin5_SPAdes_re-assembly_contigs.fa_assembly.RAST.CDS.1401_mRNA and bin5_SPAdes_re-assembly_contigs.fa_assembly.RAST.CDS.1401

5. quinone reductase, EC 1.6.5.2, 1.6.5.3
   NADH + H+ + 2-Demethylmenaquinone 8 -> NAD + 2-Demethylmenaquinol 8  (cytosol)
   Genes: bin5_SPAdes_re-assembly_contigs.fa_assembly.RAST.CDS.372 and bin5_SPAdes_re-assembly_contigs.fa_assembly.RAST.CDS.1237 and bin5_SPAdes_re-assembly_contigs.fa_assembly.RAST.CDS.76

6. NADH dehydrogenase (demethylmenaquinone-8 & 2.8 protons), EC 1.6.5.3
   NAD [cytosol] + 2.8 H+ [extracellular space] + 2-Demethylmenaquinol 8 [cytosol] -> NADH [cytosol] + 3.8 H+ [cytosol] + 2-Demethylmenaquinone 8 [cytosol]

Genes: bin5_SPAdes_re-assembly_contigs.fa_assembly.RAST.CDS.372, bin5_SPAdes_re-assembly_contigs.fa_assembly.RAST.CDS.1237, bin5_SPAdes_re-assembly_contigs.fa_assembly.RAST.CDS.76, bin5_SPAdes_re-assembly_contigs.fa_assembly.RAST.CDS.742, bin5_SPAdes_re-assembly_contigs.fa_assembly.RAST.CDS.742_mRNA, bin5_SPAdes_re-assembly_contigs.fa_assembly.RAST.CDS.1401_mRNA, bin5_SPAdes_re-assembly_contigs.fa_assembly.RAST.CDS.1401